One subsystem of Parabacteroides_sp__ASF519_SEED_model (gregmedlock/bagm), a genome-scale metabolic model of Parabacteroides sp. ASF519: 5 reactions and 9 genes.
The model file names no subsystems; reactions are grouped by the subsystem or pathway that their identifiers have in BiGG, VMH, KEGG or MetaCyc, so a group may be only a fragment of its pathway.

- H2O + N-Acetyl-beta-alanine <=> Acetate + beta-Alanine in the cytosol_0. N-Acetyl-beta-alanine amidohydrolase (EC 3.5.1.21), encoded by fig|1235803.3.peg.1678 or fig|1235803.3.peg.3782 or fig|1235803.3.peg.3783.
- NADH + 2 H+ + beta-Alanine <=> H2O + NAD + 3-Aminopropanal in the cytosol_0. 3 aminopropanal NAD plus oxidoreductase (EC 1.2.1.-, 1.2.1.19, 1.2.1.3), encoded by fig|1235803.3.peg.5231.
- ATP + beta-Alanine + Pantoate => PPi + AMP + 2 H+ + PAN in the cytosol_0. Pantoate beta alanine ligase AMP forming (EC 6.3.2.1), encoded by fig|1235803.3.peg.865.
- beta-Alanyl-CoA <=> NH3 + Acrylyl-CoA in the cytosol_0. beta alanyl CoA ammonia lyase acryloyl CoA forming (EC 4.3.1.6), encoded by fig|1235803.3.peg.2991.
- L-Aspartate + H+ => CO2 + beta-Alanine in the cytosol_0. L aspartate 1 carboxy lyase beta alanine forming (EC 4.1.1.11, 4.1.1.15), encoded by fig|1235803.3.peg.864 or fig|1235803.3.peg.1948 or fig|1235803.3.peg.4291.

Genes: fig|1235803.3.peg.1678, fig|1235803.3.peg.3782, fig|1235803.3.peg.3783, fig|1235803.3.peg.2991, fig|1235803.3.peg.864, fig|1235803.3.peg.1948, fig|1235803.3.peg.4291, fig|1235803.3.peg.5231, fig|1235803.3.peg.865

Subsystem: beta-Alanine metabolism